A KEGG organism pathway
Organism: Buchnera aphidicola W106 (Myzus persicae) (Prokaryotes > Bacteria > Enterobacteria > Buchnera)
The steps and any description are KEGG's general ones. This genome's genes are matched to them by orthology.

## Reaction sequence 1
1. beta-D-Glucose 6-phosphate <=> D-Glucono-1,5-lactone 6-phosphate. beta-D-Glucose 6-phosphate + NADP+ <=> D-Glucono-1,5-lactone 6-phosphate + NADPH + H+ (R02736, EC 1.1.1.363, 1.1.1.49). Catalysed by glucose-6-phosphate 1-dehydrogenase: zwf (BUMPW106_CDS00272). Alternatively: beta-D-Glucose 6-phosphate + NAD+ <=> D-Glucono-1,5-lactone 6-phosphate + NADH + H+ (R10907, EC 1.1.1.363). Catalysed by glucose-6-phosphate 1-dehydrogenase: zwf.
2. D-Glucono-1,5-lactone 6-phosphate <=> 6-Phospho-D-gluconate. D-Glucono-1,5-lactone 6-phosphate + H2O <=> 6-Phospho-D-gluconate (R02035, EC 3.1.1.31). Catalysed by 6-phosphogluconolactonase: ybhe (BUMPW106_CDS00304).
3. 6-Phospho-D-gluconate <=> D-Ribulose 5-phosphate. 6-Phospho-D-gluconate + NADP+ <=> D-Ribulose 5-phosphate + CO2 + NADPH + H+ (R01528, EC 1.1.1.44). Catalysed by 6-phosphogluconate dehydrogenase: gnd (BUMPW106_CDS00488). Alternatively: 6-Phospho-D-gluconate + NAD+ <=> D-Ribulose 5-phosphate + CO2 + NADH + H+ (R10221, EC 1.1.1.343). Catalysed by 6-phosphogluconate dehydrogenase: gnd.
4. D-Ribulose 5-phosphate <=> D-Xylulose 5-phosphate (R01529, EC 5.1.3.1). Catalysed by ribulose-phosphate 3-epimerase: rpe (BUMPW106_CDS00066).
5. From the product of step 3: D-Ribulose 5-phosphate <=> D-Ribose 5-phosphate. D-Ribose 5-phosphate <=> D-Ribulose 5-phosphate (R01056, EC 5.3.1.6). Catalysed by ribose 5-phosphate isomerase A: rpia (BUMPW106_CDS00187).
6. D-Ribose 5-phosphate + D-Xylulose 5-phosphate <=> Sedoheptulose 7-phosphate + D-Glyceraldehyde 3-phosphate. Sedoheptulose 7-phosphate + D-Glyceraldehyde 3-phosphate <=> D-Ribose 5-phosphate + D-Xylulose 5-phosphate (R01641, EC 2.2.1.1). Catalysed by transketolase: tktb (BUMPW106_CDS00501).
7. Sedoheptulose 7-phosphate + D-Glyceraldehyde 3-phosphate <=> D-Erythrose 4-phosphate + D-Fructose 6-phosphate (R08575, EC 2.2.1.2). Catalysed by transaldolase: tala (BUMPW106_CDS00502).
8. D-Erythrose 4-phosphate + D-Xylulose 5-phosphate <=> D-Fructose 6-phosphate + D-Glyceraldehyde 3-phosphate. D-Fructose 6-phosphate + D-Glyceraldehyde 3-phosphate <=> D-Erythrose 4-phosphate + D-Xylulose 5-phosphate (R01067, EC 2.2.1.1). Catalysed by transketolase: tktb.
9. D-Fructose 6-phosphate <=> alpha-D-Glucose 6-phosphate. alpha-D-Glucose 6-phosphate <=> D-Fructose 6-phosphate (R13199, EC 5.3.1.9). Catalysed by glucose-6-phosphate isomerase: pgi (BUMPW106_CDS00032).
10. alpha-D-Glucose 6-phosphate <=> beta-D-Glucose 6-phosphate (R02739, EC 5.3.1.9). Catalysed by glucose-6-phosphate isomerase: pgi.

## Reaction sequence 2
1. Sulfate <=> Adenylyl sulfate. ATP + Sulfate <=> Diphosphate + Adenylyl sulfate (R00529, EC 2.7.7.4). Catalysed by sulfate adenylyltransferase subunit 1: cysn (BUMPW106_CDS00176); sulfate adenylyltransferase subunit 2: cysd (BUMPW106_CDS00175).
2. Adenylyl sulfate <=> 3'-Phosphoadenylyl sulfate. ATP + Adenylyl sulfate <=> ADP + 3'-Phosphoadenylyl sulfate (R00509, EC 2.7.1.25). Catalysed by adenylylsulfate kinase: cysc (BUMPW106_CDS00177).
3. 3'-Phosphoadenylyl sulfate <=> Sulfite. Thioredoxin + 3'-Phosphoadenylyl sulfate <=> Thioredoxin disulfide + Sulfite + Adenosine 3',5'-bisphosphate (R02021, EC 1.8.4.8). Catalysed by phosphoadenosine phosphosulfate reductase: cysh (BUMPW106_CDS00173).
4. Sulfite <=> Hydrogen sulfide. Hydrogen sulfide + 3 NADP+ + 3 H2O <=> Sulfite + 3 NADPH + 3 H+ (R00858, EC 1.8.1.2). Catalysed by sulfite reductase (NADPH) flavoprotein alpha-component: cysj (BUMPW106_CDS00171); sulfite reductase (NADPH) hemoprotein beta-component: cysi (BUMPW106_CDS00172).

## Reaction sequence 3
1. Acetyl-CoA <=> Acetyl phosphate. Acetyl-CoA + Orthophosphate <=> CoA + Acetyl phosphate (R00230, EC 2.3.1.8). Catalysed by phosphate acetyltransferase: pta (BUMPW106_CDS00419).
2. Acetyl phosphate <=> Acetate. ATP + Acetate <=> ADP + Acetyl phosphate (R00315, EC 2.7.2.1). Catalysed by acetate kinase: acka (BUMPW106_CDS00420).

## Reaction sequence 4 (genes listed for only part of it)
1. CO2 + D-Ribulose 1,5-bisphosphate <=> 3-Phospho-D-glycerate. Reaction R00024. No gene is listed for this step.
2. 3-Phospho-D-glycerate <=> 3-Phospho-D-glyceroyl phosphate. ATP + 3-Phospho-D-glycerate <=> ADP + 3-Phospho-D-glyceroyl phosphate (R01512, EC 2.7.2.3). Catalysed by phosphoglycerate kinase: pgk (BUMPW106_CDS00149).
3. 3-Phospho-D-glyceroyl phosphate <=> D-Glyceraldehyde 3-phosphate. D-Glyceraldehyde 3-phosphate + Orthophosphate + NAD+ <=> 3-Phospho-D-glyceroyl phosphate + NADH + H+ (R01061, EC 1.2.1.12). Catalysed by glyceraldehyde 3-phosphate dehydrogenase (phosphorylating): gapa (BUMPW106_CDS00299).
4. D-Glyceraldehyde 3-phosphate <=> Glycerone phosphate (R01015, EC 5.3.1.1). Catalysed by triosephosphate isomerase (TIM): tpia (BUMPW106_CDS00289).
5. D-Glyceraldehyde 3-phosphate + Glycerone phosphate <=> D-Fructose 1,6-bisphosphate. D-Fructose 1,6-bisphosphate <=> Glycerone phosphate + D-Glyceraldehyde 3-phosphate (R01068, EC 4.1.2.13). Catalysed by fructose-bisphosphate aldolase, class II: fba (BUMPW106_CDS00148).
6. D-Fructose 1,6-bisphosphate <=> D-Fructose 6-phosphate. Reaction R00762. No gene is listed for this step.
7. D-Fructose 6-phosphate + D-Glyceraldehyde 3-phosphate <=> D-Erythrose 4-phosphate + D-Xylulose 5-phosphate. Reaction R01067 (tktb), as in step 8 of reaction sequence 1.
8. D-Erythrose 4-phosphate + Glycerone phosphate <=> Sedoheptulose 1,7-bisphosphate. Sedoheptulose 1,7-bisphosphate <=> Glycerone phosphate + D-Erythrose 4-phosphate (R01829, EC 4.1.2.13). Catalysed by fructose-bisphosphate aldolase, class II: fba.
9. From the product of step 7: D-Erythrose 4-phosphate + D-Fructose 6-phosphate <=> Sedoheptulose 7-phosphate + D-Glyceraldehyde 3-phosphate. Reaction R08575 (tala), as in step 7 of reaction sequence 1.
10. From the product of step 8: Sedoheptulose 1,7-bisphosphate <=> Sedoheptulose 7-phosphate. Reaction R01845. No gene is listed for this step.
11. Sedoheptulose 7-phosphate + D-Glyceraldehyde 3-phosphate <=> D-Ribose 5-phosphate + D-Xylulose 5-phosphate. Reaction R01641 (tktb), as in step 6 of reaction sequence 1.
12. D-Ribose 5-phosphate <=> D-Ribulose 5-phosphate. Reaction R01056 (rpia), as in step 5 of reaction sequence 1.
13. From the product of step 11: D-Xylulose 5-phosphate <=> D-Ribulose 5-phosphate. Reaction R01529 (rpe), as in step 4 of reaction sequence 1.
14. D-Ribulose 5-phosphate <=> D-Ribulose 1,5-bisphosphate. Reaction R01523. No gene is listed for this step.

## Further reactions
Glycine <=> L-Serine. 5,10-Methylenetetrahydrofolate + Glycine + H2O <=> Tetrahydrofolate + L-Serine (R00945, EC 2.1.2.1). Catalysed by glycine hydroxymethyltransferase: glya (BUMPW106_CDS00308).
2-Phospho-D-glycerate <=> Phosphoenolpyruvate. 2-Phospho-D-glycerate <=> Phosphoenolpyruvate + H2O (R00658, EC 4.2.1.11). Catalysed by enolase 1/2/3: eno (BUMPW106_CDS00184).
10-Formyltetrahydrofolate <=> 5,10-Methenyltetrahydrofolate. 5,10-Methenyltetrahydrofolate + H2O <=> 10-Formyltetrahydrofolate + H+ (R01655, EC 3.5.4.9). Catalysed by methylenetetrahydrofolate dehydrogenase (NADP+) / methenyltetrahydrofolate cyclohydrolase: fold (BUMPW106_CDS00113).
5,10-Methenyltetrahydrofolate <=> 5,10-Methylenetetrahydrofolate. 5,10-Methylenetetrahydrofolate + NADP+ <=> 5,10-Methenyltetrahydrofolate + NADPH (R01220, EC 1.5.1.5). Catalysed by methylenetetrahydrofolate dehydrogenase (NADP+) / methenyltetrahydrofolate cyclohydrolase: fold.
5,10-Methylenetetrahydrofolate <=> 5-Methyltetrahydrofolate. 5-Methyltetrahydrofolate + NAD+ <=> 5,10-Methylenetetrahydrofolate + NADH + H+ (R07168, EC 1.5.1.54). Catalysed by methylenetetrahydrofolate reductase (NADH): metf (BUMPW106_CDS00544).
L-Aspartate <=> 4-Phospho-L-aspartate. ATP + L-Aspartate <=> ADP + 4-Phospho-L-aspartate (R00480, EC 2.7.2.4). Catalysed by bifunctional aspartokinase / homoserine dehydrogenase 1: thra (BUMPW106_CDS00401).
4-Phospho-L-aspartate <=> L-Aspartate 4-semialdehyde. L-Aspartate 4-semialdehyde + Orthophosphate + NADP+ <=> 4-Phospho-L-aspartate + NADPH + H+ (R02291, EC 1.2.1.11). Catalysed by aspartate-semialdehyde dehydrogenase: asd (BUMPW106_CDS00151).
D-Fructose 6-phosphate <=> D-Fructose 1,6-bisphosphate. ATP + D-Fructose 6-phosphate <=> ADP + D-Fructose 1,6-bisphosphate (R00756, EC 2.7.1.11). Catalysed by 6-phosphofructokinase 1: pfka (BUMPW106_CDS00291).
Pyruvate <=> Phosphoenolpyruvate. ATP + Pyruvate <=> ADP + Phosphoenolpyruvate (R00200, EC 2.7.1.40). Catalysed by pyruvate kinase: pyka (BUMPW106_CDS00273).
Pyruvate <=> Acetyl-CoA. Pyruvate + CoA + NAD+ <=> Acetyl-CoA + CO2 + NADH + H+ (R00209, EC 1.2.1.104). Catalysed by pyruvate dehydrogenase E1 component: acee (BUMPW106_CDS00390); dihydrolipoyl dehydrogenase: lpda (BUMPW106_CDS00388); pyruvate dehydrogenase E2 component (dihydrolipoyllysine-residue acetyltransferase): acef (BUMPW106_CDS00389).
2-Oxoglutarate <=> Succinyl-CoA. 2-Oxoglutarate + CoA + NAD+ <=> Succinyl-CoA + CO2 + NADH + H+ (R08549, EC 1.2.1.105). Catalysed by 2-oxoglutarate dehydrogenase E1 component: suca (BUMPW106_CDS00294); dihydrolipoyl dehydrogenase: lpda; 2-oxoglutarate dehydrogenase E2 component (dihydrolipoamide succinyltransferase): sucb (BUMPW106_CDS00293).
L-Glutamate <=> L-Glutamyl-tRNA(Glu). tRNA(Glu) + L-Glutamate + ATP <=> L-Glutamyl-tRNA(Glu) + Diphosphate + AMP (R05578, EC 6.1.1.17). Catalysed by glutamyl-tRNA synthetase: gltx (BUMPW106_CDS00522).
Porphobilinogen <=> Hydroxymethylbilane. 4 Porphobilinogen + H2O <=> Hydroxymethylbilane + 4 Ammonia (R00084, EC 2.5.1.61). Catalysed by hydroxymethylbilane synthase: hemc (BUMPW106_CDS00014).
Hydroxymethylbilane <=> Uroporphyrinogen III. Hydroxymethylbilane <=> Uroporphyrinogen III + H2O (R03165, EC 4.2.1.75). Catalysed by uroporphyrinogen-III synthase: hemd (BUMPW106_CDS00013).
Uroporphyrinogen III <=> Precorrin 2. 2 S-Adenosyl-L-methionine + Uroporphyrinogen III <=> 2 S-Adenosyl-L-homocysteine + Precorrin 2 (R03194, EC 2.1.1.107). Catalysed by uroporphyrin-III C-methyltransferase / precorrin-2 dehydrogenase / sirohydrochlorin ferrochelatase: cysg (BUMPW106_CDS00174).
Precorrin 2 <=> Sirohydrochlorin. Precorrin 2 + NAD+ <=> Sirohydrochlorin + NADH + H+ (R03947, EC 1.3.1.76). Catalysed by uroporphyrin-III C-methyltransferase / precorrin-2 dehydrogenase / sirohydrochlorin ferrochelatase: cysg.
D-Ribose 5-phosphate <=> 5-Phospho-alpha-D-ribose 1-diphosphate. ATP + D-Ribose 5-phosphate <=> AMP + 5-Phospho-alpha-D-ribose 1-diphosphate (R01049, EC 2.7.6.1). Catalysed by ribose-phosphate pyrophosphokinase: prsa (BUMPW106_CDS00426).
L-Serine <=> O-Acetyl-L-serine. L-Serine + Acetyl-CoA <=> O-Acetyl-L-serine + CoA (R00586, EC 2.3.1.30). Catalysed by serine O-acetyltransferase: cyse (BUMPW106_CDS00536).
Hydrogen sulfide + O-Acetyl-L-serine <=> Acetate + L-Cysteine. O-Acetyl-L-serine + Hydrogen sulfide <=> L-Cysteine + Acetate (R00897, EC 2.5.1.47). Catalysed by cysteine synthase: cysk (BUMPW106_CDS00524).
L-Serine <=> 5,10-Methylenetetrahydromethanopterin. L-Serine + 5,6,7,8-Tetrahydromethanopterin <=> 5,10-Methylenetetrahydromethanopterin + Glycine + H2O (R09099, EC 2.1.2.1). Catalysed by glycine hydroxymethyltransferase: glya.
2-Phospho-D-glycerate <=> 3-Phospho-D-glycerate (R01518, EC 5.4.2.11). Catalysed by 2,3-bisphosphoglycerate-dependent phosphoglycerate mutase: gpma (BUMPW106_CDS00292).
alpha-D-Glucose 6-phosphate <=> beta-D-Fructose 6-phosphate (R02740, EC 5.3.1.9). Catalysed by glucose-6-phosphate isomerase: pgi.
L-Aspartate 4-semialdehyde <=> (2S,4S)-4-Hydroxy-2,3,4,5-tetrahydrodipicolinate. L-Aspartate 4-semialdehyde + Pyruvate <=> (2S,4S)-4-Hydroxy-2,3,4,5-tetrahydrodipicolinate + H2O (R10147, EC 4.3.3.7). Catalysed by 4-hydroxy-tetrahydrodipicolinate synthase: dapa (BUMPW106_CDS00499).
3'-Phosphoadenylyl sulfate <=> Adenylyl sulfate. 3'-Phosphoadenylyl sulfate + H2O <=> Adenylyl sulfate + Orthophosphate (R00508, EC 3.1.3.7). Catalysed by 3'(2'), 5'-bisphosphate nucleotidase: cysq (BUMPW106_CDS00044).
D-Fructose 1-phosphate <=> Glycerone phosphate. D-Fructose 1-phosphate <=> Glycerone phosphate + D-Glyceraldehyde (R02568, EC 4.1.2.13). Catalysed by fructose-bisphosphate aldolase, class II: fba.
L-Homoserine <=> O-Phospho-L-homoserine. ATP + L-Homoserine <=> ADP + O-Phospho-L-homoserine (R01771, EC 2.7.1.39). Catalysed by homoserine kinase: thrb (BUMPW106_CDS00402).
O-Phospho-L-homoserine <=> L-Threonine. O-Phospho-L-homoserine + H2O <=> L-Threonine + Orthophosphate (R01466, EC 4.2.3.1). Catalysed by threonine synthase: thrc (BUMPW106_CDS00403).
L-Homoserine <=> L-Aspartate 4-semialdehyde. L-Homoserine + NAD+ <=> L-Aspartate 4-semialdehyde + NADH + H+ (R01773, EC 1.1.1.3). Catalysed by bifunctional aspartokinase / homoserine dehydrogenase 1: thra.
L-Homoserine <=> L-Aspartate 4-semialdehyde. L-Homoserine + NADP+ <=> L-Aspartate 4-semialdehyde + NADPH + H+ (R01775, EC 1.1.1.3). Catalysed by bifunctional aspartokinase / homoserine dehydrogenase 1: thra.
N-Succinyl-LL-2,6-diaminoheptanedioate <=> LL-2,6-Diaminoheptanedioate. N-Succinyl-LL-2,6-diaminoheptanedioate + H2O <=> Succinate + LL-2,6-Diaminoheptanedioate (R02734, EC 3.5.1.18). Catalysed by succinyl-diaminopimelate desuccinylase: dape (BUMPW106_CDS00500).
LL-2,6-Diaminoheptanedioate <=> meso-2,6-Diaminoheptanedioate (R02735, EC 5.1.1.7). Catalysed by diaminopimelate epimerase: dapf (BUMPW106_CDS00016).
meso-2,6-Diaminoheptanedioate <=> L-Lysine. meso-2,6-Diaminoheptanedioate <=> L-Lysine + CO2 (R00451, EC 4.1.1.20). Catalysed by diaminopimelate decarboxylase: lysa (BUMPW106_CDS00161).
O-Phospho-L-serine <=> 3-Phosphonooxypyruvate. O-Phospho-L-serine + 2-Oxoglutarate <=> 3-Phosphonooxypyruvate + L-Glutamate (R04173, EC 2.6.1.52). Catalysed by phosphoserine aminotransferase: serc (BUMPW106_CDS00283).
2,3,4,5-Tetrahydrodipicolinate <=> (2S,4S)-4-Hydroxy-2,3,4,5-tetrahydrodipicolinate. 2,3,4,5-Tetrahydrodipicolinate + NAD+ + H2O <=> (2S,4S)-4-Hydroxy-2,3,4,5-tetrahydrodipicolinate + NADH + H+ (R04198, EC 1.17.1.8). Catalysed by 4-hydroxy-tetrahydrodipicolinate reductase: dapb (BUMPW106_CDS00449).
2,3,4,5-Tetrahydrodipicolinate <=> (2S,4S)-4-Hydroxy-2,3,4,5-tetrahydrodipicolinate. 2,3,4,5-Tetrahydrodipicolinate + NADP+ + H2O <=> (2S,4S)-4-Hydroxy-2,3,4,5-tetrahydrodipicolinate + NADPH + H+ (R04199, EC 1.17.1.8). Catalysed by 4-hydroxy-tetrahydrodipicolinate reductase: dapb.
2,3,4,5-Tetrahydrodipicolinate <=> N-Succinyl-2-L-amino-6-oxoheptanedioate. Succinyl-CoA + 2,3,4,5-Tetrahydrodipicolinate + H2O <=> CoA + N-Succinyl-2-L-amino-6-oxoheptanedioate (R04365, EC 2.3.1.117). Catalysed by 2,3,4,5-tetrahydropyridine-2,6-dicarboxylate N-succinyltransferase: dapd (BUMPW106_CDS00365).
N-Succinyl-LL-2,6-diaminoheptanedioate <=> N-Succinyl-2-L-amino-6-oxoheptanedioate. N-Succinyl-LL-2,6-diaminoheptanedioate + 2-Oxoglutarate <=> N-Succinyl-2-L-amino-6-oxoheptanedioate + L-Glutamate (R04475, EC 2.6.1.17). Catalysed by acetylornithine/N-succinyldiaminopimelate aminotransferase: argd (BUMPW106_CDS00069).

## Other genes on the map
fdx (BUMPW106_CDS00003): Fdx [K04755]

The pathway described above: Microbial metabolism in diverse environments - Buchnera aphidicola W106 (Myzus persicae)
KEGG pathway bapw01120
Class: Pathway map

## Modules complete in this genome
Pentose phosphate pathway (Pentose phosphate cycle) (M00004)
Pentose phosphate pathway, oxidative phase, glucose-6P => ribulose-5P (M00006)
Pentose phosphate pathway, non-oxidative phase, fructose-6P => ribose-5P (M00007)
Assimilatory sulfate reduction, sulfate => H2S (M00176)
Phosphate acetyltransferase-acetate kinase pathway, acetyl-CoA => acetate (M00579)
